657316.3 (emmamglass/PATHGENN): Lipopolysaccharide biosynthesis
Organism: Megamonas hypermegale ART12/1
12 reactions and 22 genes.
The model file names no subsystems; reactions are grouped by the subsystem or pathway that their identifiers have in BiGG, VMH, KEGG or MetaCyc, so a group may be only a fragment of its pathway.
Identifiers like mhg:MHY_00560 are KEGG genes, often of other species, which seem to stand in for this genome's matching genes.

1. Udp-2,3-Bis(3-Hydroxytetradecanoyl)Glucosamine:2,3-Bis-(3-Hydroxytetradecanoyl)-Alpha-D-Glucosaminyl-1-Phosphate 2,3-Bis(3-Hydroxytetradecanoyl)-Glucosaminyltransferase, EC 2.4.1.182
   UDP-2,3-bis(3-hydroxytetradecanoyl)glucosamine + Lipid X <=> Lipid A disaccharide + UDP  (cytosol)
   Genes: mhg:MHY_00560 or bacc:BRDCF_p905 or mfun:GXM21_10535

2. D-glycero-D-manno-hepose 1-phosphate adenyltransferase, EC 2.7.7.70
   D-Glycero-D-manno-heptose1-phosphate + ATP => ADP-D-glycero-D-manno-heptose + PPi  (cytosol)
   Genes: sri:SELR_26600 or sri:SELR_26610

3. 2-Dehydro-3-deoxy-D-octonate-8-phosphate, EC 2.5.1.55, 4.1.2.16
   D-Arabinose5-phosphate + H2O + Phosphoenolpyruvate => Phosphate + 3-Deoxy-D-manno-octulosonate8-phosphate  (cytosol)
   Genes: mhg:MHY_00470

4. 3-Deoxy-Manno-Octulosonate-8-Phosphatase, EC 3.1.3.45
   3-Deoxy-D-manno-octulosonate8-phosphate + H2O => Phosphate + KDO  (cytosol)
   Genes: mhg:MHY_00450 or mfun:GXM21_10505 or era:ERE_05920

5. CTP:3-deoxy-D-manno-octulosonate cytidylyltransferase, EC 2.7.7.38
   KDO + CTP => CMP-KDO + PPi + H+  (cytosol)
   Genes: lyj:FKV23_08795 or mhg:MHY_00490 or mfun:GXM21_10520

6. Cmp-3-Deoxy-D-Manno-Oct-2-Ulosonate:(Kdo)-Lipid Iva 3-Deoxy-D-Manno-Oct-2-Ulosonate Transferase, EC 2.4.99.13
   KDO-lipid IV(A) + CMP-KDO <=> kdo2-lipid iva + CMP + H+  (cytosol)
   Genes: mfun:GXM21_10525 or hor:Hore_18890 or hhl:Halha_2401

7. LAUROYLACYLTRAN-RXN, EC 2.3.1.-, 2.3.1.241
   Dodecanoyl-ACP + kdo2-lipid iva <=> Lauroyl-KDO2-lipid IV(A) + ACP  (cytosol)
   Genes: mfun:GXM21_10560 or mfun:GXM21_10500

8. (3R)-3-Hydroxymyristoyl-[Acyl-Carrier Protein]:Udp-3-O-[(3R)-3-Hydroxymyristoyl]-Alpha-D-Glucosamine N-Acetyltransferase, EC 2.3.1.191
   UDP-2,3-bis(3-hydroxytetradecanoyl)glucosamine + ACP <=> UDP-3-O-(beta-hydroxymyristoyl)-D-glucosamine + HMA  (cytosol)
   Genes: mfun:GXM21_10565 or tra:Trad_0316

9. LpxC deacetylase, EC 3.5.1.108
   H2O + UDP-3-O-(beta-hydroxymyristoyl)-N-acetylglucosamine <=> Acetate + UDP-3-O-(beta-hydroxymyristoyl)-D-glucosamine  (cytosol)
   Genes: mhg:MHY_00620

10. (R)-3-Hydroxytetradecanoly-[Acyl-Carrier-Protein]:Udp-N-Acetyl-Glucosamine 3-O-(3-Hydroxytetradecanoyl)Transferase, EC 2.3.1.129
   UDP-N-acetylglucosamine + H+ + HMA <=> UDP-3-O-(beta-hydroxymyristoyl)-N-acetylglucosamine + ACP  (cytosol)
   Genes: mhg:MHY_00600

11. Cmp-3-Deoxy-D-Manno-Oct-2-Ulosonate:Lipid Iva 3-Deoxy-D-Manno-Oct-2-Ulosonate Transferase, EC 2.4.99.12
   Lipid IV(A) + CMP-KDO <=> KDO-lipid IV(A) + CMP + H+  (cytosol)
   Genes: mfun:GXM21_10525 or hor:Hore_18890 or hhl:Halha_2401

12. D-glycero-D-manno-heptose 7-phosphate kinase, EC 2.7.1.167
   D-Glycero-D-manno-heptose7-phosphate + ATP <=> D-Glycero-D-manno-heptose1-7-bisphosphate + ADP + H+  (cytosol)
   Genes: sri:SELR_26610 or mhg:MHY_02240

Genes: lyj:FKV23_08795, mhg:MHY_00490, mfun:GXM21_10520, mfun:GXM21_10525, hor:Hore_18890, hhl:Halha_2401, mfun:GXM21_10560, mfun:GXM21_10500, mhg:MHY_00560, bacc:BRDCF_p905, mfun:GXM21_10535, mhg:MHY_00450, mfun:GXM21_10505, era:ERE_05920, sri:SELR_26600, sri:SELR_26610, mhg:MHY_00470, mfun:GXM21_10565, tra:Trad_0316, mhg:MHY_00600, mhg:MHY_02240, mhg:MHY_00620